One subsystem of SRR9275370.asm1 (Gibbons-Lab/2021_microbiome_course_data), a genome-scale metabolic model of an organism or community that the file does not name: 16 reactions and 22 genes.
The model file names no subsystems; reactions are grouped by the subsystem or pathway that their identifiers have in BiGG, VMH, KEGG or MetaCyc, so a group may be only a fragment of its pathway.

1. Aspartate kinase, EC 2.7.2.4
   L-Aspartate + ATP <=> 4-Phospho-L-aspartate + ADP  (cytosol)
   Genes: k141_60_1 or k141_62_1 or k141_62_2 or k141_70_30 or k141_9_32
   Rhea 23776, 23777; KEGG R00480; MetaNetX MNXR96085

2. Aspartate-semialdehyde dehydrogenase, EC 1.2.1.11
   L-Aspartate 4-semialdehyde + NADP+ + Phosphate <=> 4-Phospho-L-aspartate + H+ + NADPH  (cytosol)
   Genes: k141_62_3
   Rhea 24284, 24285; KEGG R02291; MetaNetX MNXR96039

3. L-allo-threonine dehydrogenase, EC 1.1.1.381
   L-Allo-threonine + NADP+ <=> L-2-Amino-3-oxobutanoate + H+ + NADPH  (cytosol)
   Rhea 30055, 30056; KEGG R10851; MetaNetX MNXR96121

4. Homoserine dehydrogenase (NADPH), EC 1.1.1.3
   L-Homoserine + NADP+ <=> L-Aspartate 4-semialdehyde + H+ + NADPH  (cytosol)
   Genes: k141_62_1 or k141_9_32
   Rhea 15761, 15762; KEGG R01775; MetaNetX MNXR100734

5. Dihydrodipicolinate synthase
   L-Aspartate 4-semialdehyde + Pyruvate => 2,3-Dihydrodipicolinate + 2 H2O + H+  (cytosol)
   Genes: k141_70_11
   Rhea 14845, 14846; MetaNetX MNXR125801

6. Dihydrodipicolinate reductase (NADPH), EC 1.3.1.26
   2,3-Dihydrodipicolinate + H+ + NADPH => NADP+ + 2,3,4,5-Tetrahydrodipicolinate  (cytosol)
   Genes: k141_70_12
   MetaNetX MNXR134418

7. Tetrahydrodipicolinate succinylase, EC 2.3.1.117
   H2O + Succinyl-CoA + 2,3,4,5-Tetrahydrodipicolinate => CoA + N-Succinyl-2-L-amino-6-oxoheptanedioate  (cytosol)
   Genes: k141_28_3 or k141_46_102
   Rhea 17325, 17326; KEGG R04365; MetaNetX MNXR104806

8. Succinyldiaminopimelate transaminase, EC 2.6.1.17
   2-Oxoglutarate + N-Succinyl-LL-2,6-diaminoheptanedioate <=> L-Glutamate + N-Succinyl-2-L-amino-6-oxoheptanedioate  (cytosol)
   Genes: k141_0_34 or k141_12_54 or k141_46_57 or k141_46_83
   Rhea 11960, 11961; KEGG R04475; MetaNetX MNXR104301

9. Homoserine kinase, EC 2.7.1.39
   ATP + L-Homoserine => ADP + H+ + O-Phospho-L-homoserine  (cytosol)
   Genes: k141_9_33
   Rhea 13985, 13986; KEGG R01771; MetaNetX MNXR100737

10. Threonine synthase, EC 4.2.3.1
   H2O + O-Phospho-L-homoserine => Phosphate + L-Threonine  (cytosol)
   Genes: k141_34_53
   Rhea 10840, 10841; KEGG R01466; MetaNetX MNXR104846

11. Threonine aldolase, EC 4.1.2.48, 4.1.2.5
   L-Threonine => Acetaldehyde + Glycine  (cytosol)
   Genes: k141_11_18 or k141_34_52
   Rhea 19625, 19626; KEGG R00751; MetaNetX MNXR104833

12. Succinyl-diaminopimelate desuccinylase, EC 3.5.1.18
   H2O + N-Succinyl-LL-2,6-diaminoheptanedioate => LL-2,6-Diaminoheptanedioate + Succinate  (cytosol)
   Genes: k141_9_38
   Rhea 22608, 22609; KEGG R02734; MetaNetX MNXR104300

13. Diaminopimelate epimerase, EC 5.1.1.7
   LL-2,6-Diaminoheptanedioate <=> Meso-2,6-Diaminoheptanedioate  (cytosol)
   Genes: k141_16_44
   Rhea 15393, 15394; KEGG R02735; MetaNetX MNXR97143

14. Diaminopimelate decarboxylase, EC 4.1.1.20
   Meso-2,6-Diaminoheptanedioate + H+ => CO2 + L-Lysine  (cytosol)
   Genes: k141_9_31
   Rhea 15101, 15102; KEGG R00451; MetaNetX MNXR97141

15. Lysine decarboxylase, EC 4.1.1.18
   H+ + L-Lysine => 1,5-Diaminopentane + CO2  (cytosol)
   Genes: k141_55_44
   Rhea 22352, 22353; KEGG R00462; MetaNetX MNXR101256

16. L-allo-Threonine Aldolase
   L-Allo-threonine => Acetaldehyde + Glycine  (cytosol)
   Genes: k141_34_52

Subsystem: Threonine and Lysine Metabolism